glycogen degradation I in an organism or community that the file does not name
Subsystem of C_beijerinckii_791 (DriesClose/Validation-PaRMMoSaHN), a genome-scale metabolic model of an organism or community that the file does not name. It holds 24 reactions and 15 genes.

1. sucrose glucohydrolase (rxn00575_c0), EC 3.2.1.26, 3.2.1.48
   H2O + Sucrose -> D-Glucose + D-Fructose  (cytosol)
   Genes: HFBJIN_19325 or HFBJIN_19785 or HFBJIN_19820 or HFBJIN_25095 or HFBJIN_25575
   KEGG R00801, R06087; MetaNetX MNXR104638

2. ATP:D-glucose 6-phosphotransferase (rxn00216_c0), EC 2.7.1.1, 2.7.1.2
   D-Glucose + ATP -> H+ + ADP + D-glucose-6-phosphate  (cytosol)
   Genes: HFBJIN_24080 or HFBJIN_24985
   KEGG R00299; MetaNetX MNXR100612

3. alpha-D-Glucose 1-phosphate 1,6-phosphomutase (rxn00704_c0), EC 5.4.2.2, 2.7.5.1
   Glucose-1-phosphate <-> D-glucose-6-phosphate  (cytosol)
   Genes: HFBJIN_05355
   KEGG R08639; MetaNetX MNXR102548

4. Amylomaltase (maltotriose) (rxn08126_c0), EC 2.4.1.25, 2.4.1.3
   Maltose + Amylotriose <-> D-Glucose + Maltotetraose  (cytosol)
   Genes: HFBJIN_01310 or HFBJIN_05035 or HFBJIN_24085
   MetaNetX MNXR95800

5. Amylomaltase (maltotetraose) (rxn08127_c0), EC 2.4.1.25, 2.4.1.3
   Maltose + Maltotetraose <-> D-Glucose + Maltopentaose  (cytosol)
   Genes: HFBJIN_01310 or HFBJIN_05035 or HFBJIN_24085
   MetaNetX MNXR95801

6. Amylomaltase (maltopentaose) (rxn08128_c0), EC 2.4.1.25, 2.4.1.3
   Maltose + Maltopentaose <-> D-Glucose + Maltohexaose  (cytosol)
   Genes: HFBJIN_01310 or HFBJIN_05035 or HFBJIN_24085
   MetaNetX MNXR95802

7. Amylomaltase (maltohexaose) (rxn08129_c0), EC 2.4.1.25, 2.4.1.3
   Maltose + Maltohexaose <-> D-Glucose + Maltoheptaose  (cytosol)
   Genes: HFBJIN_01310 or HFBJIN_05035 or HFBJIN_24085
   MetaNetX MNXR95803

8. D-Ribose 1,5-phosphomutase (rxn00778_c0), EC 5.4.2.7, 2.7.5.6
   Ribose 1-phosphate <-> ribose-5-phosphate  (cytosol)
   Genes: HFBJIN_05355 or HFBJIN_16230
   MetaNetX MNXR106810

9. alpha-D-Hexose 1-phosphate 1,6-phosphomutase (rxn02379_c0), EC 5.4.2.2, 2.7.5.1
   alpha-D-Hexose 1-phosphate <-> alpha-D-Hexose 6-phosphate  (cytosol)
   Genes: HFBJIN_05355
   KEGG R03319; MetaNetX MNXR108091

10. Maltodextrin glucosidase (maltotriose) (rxn05746_c0), EC 3.2.1.20
   H2O + Amylotriose -> Maltose + D-Glucose  (cytosol)
   Genes: HFBJIN_25095
   MetaNetX MNXR101619

11. maltose glucohydrolase (rxn00022_c0), EC 3.2.1.20
   H2O + Maltose -> 2 D-Glucose  (cytosol)
   Genes: HFBJIN_25095
   KEGG R00028; MetaNetX MNXR101350

12. 1,4-alpha-D-Glucan:orthophosphate alpha-D-glucosyltransferase (rxn06096_c0), EC 2.4.1.1
   Phosphate + Starch -> Glucose-1-phosphate + Amylose  (cytosol)
   Genes: HFBJIN_01435 or HFBJIN_05040 or HFBJIN_25100

13. glycogen phosphorylase (rxn10363_c0), EC 2.4.1.1
   Phosphate + branching glycogen <-> Glucose-1-phosphate + glycogen(n-1)branch  (cytosol)
   Genes: HFBJIN_01435 or HFBJIN_05040 or HFBJIN_25100

14. alpha-D-glucose 1,6-phosphomutase (rxn12204_c0), EC 5.4.2.2, 2.7.5.1
   Glucose-1-phosphate <-> beta-D-Glucose 6-phosphate  (cytosol)
   Genes: HFBJIN_05355

15. Maltodextrin glucosidase (dextrin) (rxn09989_c0), EC 3.2.1.20
   5 H2O + Dextrin -> 6 D-Glucose  (cytosol)
   Genes: HFBJIN_25095

16. maltose glucohydrolase (rxn15010_c0), EC 3.2.1.20
   H2O + alpha-Maltose -> 2 ALPHA-D-GLUCOSE  (cytosol)
   Genes: HFBJIN_25095

17. ATP:alpha-D-glucose 6-phosphotransferase (rxn15249_c0), EC 2.7.1.1, 2.7.1.2
   ATP + ALPHA-D-GLUCOSE -> H+ + ADP + 6-O-phosphonato-alpha-D-glucopyranose  (cytosol)
   Genes: HFBJIN_24080 or HFBJIN_24985

18. maltose glucohydrolase (rxn15011_c0), EC 3.2.1.20
   H2O + beta-Maltose -> 2 ALPHA-D-GLUCOSE  (cytosol)
   Genes: HFBJIN_25095

19. sucrose glucohydrolase (rxn15067_c0), EC 3.2.1.20
   H2O + Sucrose -> beta-D-Glucose + D-Fructose  (cytosol)
   Genes: HFBJIN_25095

20. ATP:beta-D-glucose 6-phosphotransferase (rxn01169_c0), EC 2.7.1.1, 2.7.1.2
   beta-D-Glucose + ATP -> H+ + ADP + beta-D-Glucose 6-phosphate  (cytosol)
   Genes: HFBJIN_24080 or HFBJIN_24985
   KEGG R01600; MetaNetX MNXR107081

21. sucrose glucohydrolase (rxn15068_c0), EC 3.2.1.20
   H2O + Sucrose -> D-Fructose + ALPHA-D-GLUCOSE  (cytosol)
   Genes: HFBJIN_25095

22. D-Ribose 1,5-phosphomutase (rxn15115_c0), EC 5.4.2.7, 2.7.5.6
   Ribose 1-phosphate <-> alpha-D-Ribose 5-phosphate  (cytosol)
   Genes: HFBJIN_05355 or HFBJIN_16230

23. R06185 (rxn15594_c0), EC 2.4.1.1
   Phosphate + Dextrin -> Glucose-1-phosphate + Amylose  (cytosol)
   Genes: HFBJIN_01435 or HFBJIN_05040 or HFBJIN_25100

24. maltodextrin glucosidase (rxn90024_c0), EC 3.2.1.20
   3 H2O + Maltodextrin -> 4 D-Glucose  (cytosol)
   Genes: HFBJIN_25095

Genes: HFBJIN_25095, HFBJIN_24080, HFBJIN_24985, HFBJIN_19325, HFBJIN_19785, HFBJIN_19820, HFBJIN_25575, HFBJIN_05355, HFBJIN_16230, HFBJIN_01435, HFBJIN_05040, HFBJIN_25100, HFBJIN_01310, HFBJIN_05035, HFBJIN_24085